Tetracycline biosynthesis in Halorhodospira halophila (strain DSM 244 / SL1)
Subsystem of Path2Models BMID000000141905, a genome-scale metabolic model of Halorhodospira halophila (strain DSM 244 / SL1). It holds 1 reaction and 4 genes.
The model assigns no subsystems; reactions are grouped by the KEGG pathway of their KEGG reaction, so a group may be only a fragment of its pathway. Arrows are two-way because the pipeline did not curate directions.

reaction | equation | compartment | EC | gene rule | PMID
Acetyl-CoA:carbon-dioxide ligase (ADP-forming) | H(+) + malonyl-CoA(5-) + ADP + phosphate <-> acetyl-CoA(4-) + ATP + bicarbonate | intracellular | 6.4.1.2 | Hhal_1443 or Hhal_1802 or Hhal_2335 or Hhal_2336 | -